Phosphatidylethanolamine Biosynthesis PE(18:3(6Z,9Z,12Z)/20:4(5Z,8Z,11Z,14Z)) (SMP0082469, PW083487)

Organism: Bos taurus
Category: Metabolic
Propagated by homology from PW016205

Summary
Phosphatidylethanolamines (PE) are a class of phospholipids that incorporate a phosphoric acid headgroup into a diacylglycerol backbone. They are the second most abundant phospholipid in eukaryotic cell membranes, and contrary to phosphatidylcholine, it is concentrated with phosphatidylserine in the cell membrane's inner leaflet. In the visualization, all enzymes that are dark green in colour are membrane-localized. The first pathway synthesizes phosphatidylethanolamine from ethanolamine via the Kennedy pathway. First, the cytosol-localized enzyme choline/ethanolamine kinase catalyzes the conversion of choline into phosphocholine. Second, choline-phosphate cytidylyltransferase, localized to the endoplasmic reticulum membrane, catalyzes the conversion of phosphocholine to CDP-choline. Last, choline/ethanolaminephosphotransferase catalyzes phosphatidylcholine biosynthesis from CDP-choline. It requires either magnesium or manganese ions as cofactors. Phosphatidylethanolamine is also synthesized from phosphatidylserine at the mitochondrial inner membrane by phosphatidylserine decarboxylase. Phosphatidylserine, itself, is synthesized using a base-exchange reaction with phosphatidylcholine. This reaction is catalyzed by phosphatidylserine synthase which is located in the endoplasmic reticulum membrane.

Reactions and transport
1. L-Serine + PC(18:3(6Z,9Z,12Z)/20:4(5Z,8Z,11Z,14Z)) => Choline + PS(18:3(6Z,9Z,12Z)/20:4(5Z,8Z,11Z,14Z)); catalysed by Phosphatidylserine synthase 1 (PTDSS1); EC 2.7.8.-
2. Transport: PS(18:3(6Z,9Z,12Z)/20:4(5Z,8Z,11Z,14Z)) [Endoplasmic Reticulum Membrane] => PS(18:3(6Z,9Z,12Z)/20:4(5Z,8Z,11Z,14Z)) [Mitochondrial Inner Membrane]
3. PS(18:3(6Z,9Z,12Z)/20:4(5Z,8Z,11Z,14Z)) => Carbon dioxide + PE(18:3(6Z,9Z,12Z)/20:4(5Z,8Z,11Z,14Z)); catalysed by Phosphatidylserine decarboxylase proenzyme, mitochondrial (PISD)
4. Transport: PE(18:3(6Z,9Z,12Z)/20:4(5Z,8Z,11Z,14Z)) [Endoplasmic Reticulum Membrane] => PE(18:3(6Z,9Z,12Z)/20:4(5Z,8Z,11Z,14Z)) [Mitochondrial Inner Membrane]
5. Ethanolamine + Adenosine triphosphate => Adenosine diphosphate + Hydrogen Ion + O-Phosphoethanolamine; catalysed by Choline kinase alpha (CHKA); EC 2.7.1.82
6. Cytidine triphosphate + O-Phosphoethanolamine => CDP-Ethanolamine + Pyrophosphate; catalysed by Ethanolamine-phosphate cytidylyltransferase (PCYT2); EC 2.7.7.14
7. CDP-Ethanolamine + DG(18:3(6Z,9Z,12Z)/20:4(5Z,8Z,11Z,14Z)/0:0) => Cytidine monophosphate + PE(18:3(6Z,9Z,12Z)/20:4(5Z,8Z,11Z,14Z)); catalysed by Ethanolaminephosphotransferase 1 (SELENOI)

Linked pathways
Phosphatidylcholine Biosynthesis via PC(18:3(6Z,9Z,12Z)/20:4(5Z,8Z,11Z,14Z))

Proteins
Phosphatidylserine decarboxylase proenzyme, mitochondrial (PISD, Q58DH2); Ethanolamine-phosphate cytidylyltransferase (PCYT2, Q5EA75); Choline kinase alpha (CHKA, F1MI39); Phosphatidylserine synthase 1 (PTDSS1, Q2KHY9); Ethanolaminephosphotransferase 1 (SELENOI, Q17QM4)

Metabolites
Adenosine diphosphate; Adenosine triphosphate; CDP-Ethanolamine; Carbon dioxide; Choline; Cytidine monophosphate; Cytidine triphosphate; DG(18:3(6Z,9Z,12Z)/20:4(5Z,8Z,11Z,14Z)/0:0); Ethanolamine; Hydrogen Ion; L-Serine; O-Phosphoethanolamine; PC(18:3(6Z,9Z,12Z)/20:4(5Z,8Z,11Z,14Z)); PE(18:3(6Z,9Z,12Z)/20:4(5Z,8Z,11Z,14Z)); PS(18:3(6Z,9Z,12Z)/20:4(5Z,8Z,11Z,14Z)); Pyrophosphate